# Fatty acid metabolism - Treponema pallidum Fribourg-Blanc
KEGG pathway tpb01212
Organism: Treponema pallidum Fribourg-Blanc (Prokaryotes > Bacteria > Spirochaetota > Treponema)
Projected from a reference pathway through KEGG orthologs, so not all of it need apply to this organism.
Class: Pathway map

## Reactions
- Hexadecanoic acid => Palmitoyl-CoA. ATP + Hexadecanoic acid + CoA <=> AMP + Palmitoyl-CoA + Diphosphate (R01280, EC 6.2.1.3). Catalysed by long-chain-fatty-acid---CoA ligase: fadD1 (TPFB_0145).

## Modules complete in this genome
- beta-Oxidation, acyl-CoA synthesis (M00086)
